Riboflavin metabolism in an organism or community that the file does not name
Subsystem of S42_minglc_871_04-11-2021 (andreas-wagner-uzh/community-assembly-2022), a genome-scale metabolic model of an organism or community that the file does not name. It holds 4 reactions.
The model file names no subsystems; reactions are grouped by the subsystem or pathway that their identifiers have in BiGG, VMH, KEGG or MetaCyc, so a group may be only a fragment of its pathway.

1. GTP 7,8-8,9-dihydrolase (pyrophosphate-forming)
   3 H2O + GTP => PPi + for + 25drapp  (cytosol)

2. 2,5-Diamino-6-hydroxy-4-(5-phosphoribosylamino)-pyrimidine
   H2O + 25drapp => NH3 + 5apru  (cytosol)

3. CTP:riboflavin 5'-phosphotransferase
   CTP + Riboflavin => fmn + cdp  (cytosol)

4. Riboflavin-5-phosphate phosphohydrolase (acid optimum)
   H2O + fmn => Phosphate + Riboflavin  (cytosol)